Riboflavin metabolism in an organism or community that the file does not name
Subsystem of 1124_or_mb1_mdr_rdr_dp_mb2_lib_bz_fix (JorgeAEP/JorgeEspejel_MasterThesis), a genome-scale metabolic model of an organism or community that the file does not name. It holds 3 reactions and 4 genes.
The model file names no subsystems; reactions are grouped by the subsystem or pathway that their identifiers have in BiGG, VMH, KEGG or MetaCyc, so a group may be only a fragment of its pathway.

- FMN + H2O → Phosphate + Riboflavin in the cytosol. Acid phosphatase (FMN) (EC 3.1.3.102, 3.1.3.2), encoded by NDLJNA_01855 or NDLJNA_03282.
- GTP + 3 H2O → 2 5 Diamino 6 hydroxy 4 5 phosphoribosylamino pyrimidine + Formate + 2 H+ + Diphosphate in the cytosol. GTP cyclohydrolase II, encoded by NDLJNA_01084.
- 2 5 Diamino 6 hydroxy 4 5 phosphoribosylamino pyrimidine + H2O + H+ → 5-Amino-6-(5'-phosphoribosylamino)uracil + Ammonium in the cytosol. Diaminohydroxyphosphoribosylaminopyrimidine deaminase, encoded by NDLJNA_03287.

Genes: NDLJNA_01855, NDLJNA_03282, NDLJNA_03287, NDLJNA_01084